One subsystem of 1776045.0 (lanl/friendlyNets), a genome-scale metabolic model of Clostridium sp. C105KSO13: 4 reactions and 6 genes.
The model file names no subsystems; reactions are grouped by the subsystem or pathway that their identifiers have in BiGG, VMH, KEGG or MetaCyc, so a group may be only a fragment of its pathway.

1. rxn45425_c0, EC 4.1.99.22
   A(H2) + S-Adenosyl-L-methionine + GTP <-> 5'-Deoxyadenosine + an oxidized electron carrier + (8S)-3',8-cyclo-7,8-dihydroguanosine 5'-triphosphate + L-Methionine + H+  (cytosol)
   Genes: WP_089982613.1

2. rxn45996_c0, EC 4.6.1.17
   H2O + (8S)-3',8-cyclo-7,8-dihydroguanosine 5'-triphosphate <-> 8-amino-2,12,12-trihydroxy-4,4a,5a,6,9,10,11,11a,12,12a-decahydro-[1,3,2]dioxaphosphinino[4',5':5,6]pyrano[3,2-g]pteridine 2-oxide + PPi  (cytosol)
   Genes: WP_089982615.1

3. ATP:molybdopterin adenylyltransferase, EC 2.7.7.75
   Molybdopterin + ATP <-> PPi + 5'-O-{[({[(5aR,8R,9aR)-2-amino-4-oxo-6-sulfanyl-7-sulfido-3,5,5a,8,9a,10-hexahydro-4H-pyrano[3,2-g]pteridin-8-yl]methoxy}phosphinato)oxy]phosphinato}adenosine  (cytosol)
   Genes: WP_089984260.1 or WP_089982614.1

4. adenylyl-molybdopterin:molybdate molybdate transferase (AMP-forming), EC 2.10.1.1
   Molybdate + 5'-O-{[({[(5aR,8R,9aR)-2-amino-4-oxo-6-sulfanyl-7-sulfido-3,5,5a,8,9a,10-hexahydro-4H-pyrano[3,2-g]pteridin-8-yl]methoxy}phosphinato)oxy]phosphinato}adenosine + H+ -> Mo-molybdopterin + H2O + AMP  (cytosol)
   Genes: WP_089985650.1 or WP_089984010.1

Genes: WP_089982613.1, WP_089982615.1, WP_089985650.1, WP_089984010.1, WP_089984260.1, WP_089982614.1

Subsystem: molybdenum cofactor biosynthesis